Aminoacyl-tRNA biosynthesis in Yarrowia lipolytica CLIB122
Subsystem of blankName (SysBioChalmers/Yarrowia_Multifactor), a genome-scale metabolic model of Yarrowia lipolytica CLIB122. It holds 29 reactions and 26 genes.

reaction | equation | compartment | EC | gene rule | PMID
threonyl-tRNA synthetase | ATP + L-threonine + tRNA(Thr) + 4.41098 prot_Q6CHF9 → diphosphate + AMP + Thr-tRNA(Thr)_C14H24NO12PR2(C5H8O6PR)n | cytoplasm | - | YALI0A09427g | -
threonyl-tRNA synthetase | ATP + L-threonine + tRNA(Thr) + 5.05619 prot_Q6C234 → diphosphate + AMP + Thr-tRNA(Thr)_C14H24NO12PR2(C5H8O6PR)n | cytoplasm | - | YALI0F11231g | -
threonyl-tRNA synthetase | ATP [mitochondrion] + L-threonine [mitochondrion] + tRNA(Thr), mitchondrial [mitochondrion] + 4.41098 prot_Q6CHF9 [cytoplasm] → diphosphate [mitochondrion] + AMP [mitochondrion] + Thr-tRNA(Thr)_C14H24NO12PR2(C5H8O6PR)n [mitochondrion] | several | - | YALI0A09427g | -
threonyl-tRNA synthetase | ATP [mitochondrion] + L-threonine [mitochondrion] + tRNA(Thr), mitchondrial [mitochondrion] + 5.05619 prot_Q6C234 [cytoplasm] → diphosphate [mitochondrion] + AMP [mitochondrion] + Thr-tRNA(Thr)_C14H24NO12PR2(C5H8O6PR)n [mitochondrion] | several | - | YALI0F11231g | -
tyrosyl-tRNA synthetase | ATP + L-tyrosine + tRNA(Tyr) + 2.62669 prot_Q6CBV3 → diphosphate + AMP + Tyr-tRNA(Tyr) | cytoplasm | - | YALI0C15224g | -
tyrosyl-tRNA synthetase | ATP [mitochondrion] + L-tyrosine [mitochondrion] + tRNA(Tyr), mitchondrial [mitochondrion] + 0.263447 prot_Q6C474 [cytoplasm] → diphosphate [mitochondrion] + AMP [mitochondrion] + Tyr-tRNA(Tyr) [mitochondrion] | several | - | YALI0E29139g | -
alanyl-tRNA synthetase | L-alanine + ATP + tRNA(Ala) + 0.242211 prot_Q6CFS9 → diphosphate + Ala-tRNA(Ala)_C13H22NO11PR2(C5H8O6PR)n + AMP | cytoplasm | - | YALI0B04180g | -
arginyl-tRNA synthetase | ATP + L-arginine + tRNA(Arg) + 0.34731 prot_Q6C5H6 → diphosphate + Arg-tRNA(Arg)_C21H33N9O11PR(C5H8O6PR)n + AMP | cytoplasm | - | YALI0E17985g | -
arginyl-tRNA synthetase | L-arginine [mitochondrion] + tRNA(Arg), mitchondrial [mitochondrion] + ATP [mitochondrion] + 0.34731 prot_Q6C5H6 [cytoplasm] → diphosphate [mitochondrion] + Arg-tRNA(Arg)_C21H33N9O11PR(C5H8O6PR)n [mitochondrion] + AMP [mitochondrion] | several | - | YALI0E17985g | -
Asparaginyl-tRNA synthetase | ATP + L-asparagine + tRNA(Asn) + 1.60441 prot_Q6C6Z7 → diphosphate + Asn-tRNA(Asn)_C14H23N2O12PR2(C5H8O6PR)n + AMP | cytoplasm | - | YALI0E05005g | -
asparaginyl-tRNA synthetase, miotchondrial | L-asparagine [mitochondrion] + tRNA(Asn), mitchondrial [mitochondrion] + ATP [mitochondrion] + 1.46238 prot_Q6C700 [cytoplasm] → diphosphate [mitochondrion] + Asn-tRNA(Asn)_C14H23N2O12PR2(C5H8O6PR)n [mitochondrion] + AMP [mitochondrion] | several | - | YALI0E04939g | -
Aspartyl-tRNA synthetase | ATP + L-aspartate + tRNA(Asp) + 0.859834 prot_Q6C868 → diphosphate + Asp-tRNA(Asp)_C14H22NO13PR2(C5H8O6PR)n + AMP | cytoplasm | - | YALI0D22264g | -
Aspartyl-tRNA synthetase | L-aspartate [mitochondrion] + tRNA(Asp), mitchondrial [mitochondrion] + ATP [mitochondrion] + 3.01368 prot_Q6C0A5 [cytoplasm] → diphosphate [mitochondrion] + Asp-tRNA(Asp)_C14H22NO13PR2(C5H8O6PR)n [mitochondrion] + AMP [mitochondrion] | several | - | YALI0F26433g | -
cysteinyl-tRNA synthetase | ATP + L-cysteine + tRNA(Cys) + 0.16349 prot_Q6C909 → diphosphate + Cys-tRNA(Cys)_C18H26N6O11PSR(C5H8O6PR)n + AMP | cytoplasm | - | YALI0D15268g | -
glutaminyl-tRNA synthetase | L-glutamine + ATP + tRNA(Gln) + 4.61993 prot_Q6CD53 → diphosphate + Gln-tRNA(Gln)_C20H29N7O12PR(C5H8O6PR)n + AMP | cytoplasm | - | YALI0C03674g | -
glutamyl-tRNA synthetase | ATP + L-glutamate + tRNA(Glu) + 6.39553 prot_Q6C4A4 → diphosphate + Glu-tRNA(Glu)_C20H28N6O13PR(C5H8O6PR)n + AMP | cytoplasm | - | YALI0E28468g | -
glutamyl-tRNA synthetase | L-glutamate [mitochondrion] + ATP [mitochondrion] + tRNA(Glu), mitchondrial [mitochondrion] + 7.41351 prot_Q6C5H9 [cytoplasm] → diphosphate [mitochondrion] + AMP [mitochondrion] + Glu-tRNA(Glu)_C20H28N6O13PR(C5H8O6PR)n [mitochondrion] | several | - | YALI0E17919g | -
glycyl-tRNA synthetase | ATP + L-glycine + tRNA(Gly) + 5.83282 prot_Q6C5W5 → diphosphate + Gly-tRNA(Gly)_C12H20NO11PR2(C5H8O6PR)n + AMP | cytoplasm | - | YALI0E14597g | -
histidyl-tRNA synthetase | ATP + L-histidine + tRNA(His) + 0.419875 prot_Q6C624 → diphosphate + His-tRNA(His)_C16H24N3O11PR2(C5H8O6PR)n + AMP | cytoplasm | - | YALI0E13123g | -
histidyl-tRNA synthetase | ATP [mitochondrion] + L-histidine [mitochondrion] + tRNA(His), mitchondrial [mitochondrion] + 0.419875 prot_Q6C624 [cytoplasm] → diphosphate [mitochondrion] + AMP [mitochondrion] + His-tRNA(His)_C16H24N3O11PR2(C5H8O6PR)n [mitochondrion] | several | - | YALI0E13123g | -
lysyl-tRNA synthetase | ATP + L-lysine + tRNA(Lys) + 0.406182 prot_Q6C1H2 → diphosphate + Lys-tRNA(Lys) + AMP | cytoplasm | - | YALI0F16291g | -
lysyl-tRNA synthetase | ATP [mitochondrion] + L-lysine [mitochondrion] + tRNA(Lys), mitchondrial [mitochondrion] + 0.373894 prot_Q6C814 [cytoplasm] → diphosphate [mitochondrion] + AMP [mitochondrion] + Lys-tRNA(Lys) [mitochondrion] | several | - | YALI0D23639g | -
methionyl-tRNA synthetase | ATP + L-methionine + tRNA(Met) + 0.927844 prot_Q6BZY8 → diphosphate + Met-tRNA(Met)_C20H30N6O11PSR(C5H8O6PR)n + AMP | cytoplasm | - | YALI0F29843g | -
methionyl-tRNA synthetase | ATP [mitochondrion] + L-methionine [mitochondrion] + tRNA(Met), mitchondrial [mitochondrion] + 0.676389 prot_Q6CAE1 [cytoplasm] → diphosphate [mitochondrion] + AMP [mitochondrion] + Met-tRNA(Met)_C20H30N6O11PSR(C5H8O6PR)n [mitochondrion] | several | - | YALI0D03619g | -
phenylalanyl-tRNA synthetase | ATP + L-phenylalanine + tRNA(Phe) + 0.0306859 prot_Q6C4X4 + 0.0255201 prot_Q6C8V7 → diphosphate + AMP + Phe-tRNA(Phe)_C19H26NO11PR2(C5H8O6PR)n | cytoplasm | - | YALI0E22979g and YALI0D16643g | -
phenylalanyl-tRNA synthetase | ATP [mitochondrion] + L-phenylalanine [mitochondrion] + tRNA(Phe), mitchondrial [mitochondrion] + 0.0235098 prot_Q6CBI1 [cytoplasm] → diphosphate [mitochondrion] + AMP [mitochondrion] + Phe-tRNA(Phe)_C19H26NO11PR2(C5H8O6PR)n [mitochondrion] | several | - | YALI0C18535g | -
prolyl-tRNA synthetase | ATP + L-proline + tRNA(Pro) + 0.822242 prot_Q6C6Z6 → H+_p+1 + diphosphate + AMP + Pro-tRNA(Pro) | cytoplasm | - | YALI0E05027g | -
seryl-tRNA synthetase | ATP + L-serine + tRNA(Ser) + 3.71866 prot_Q6CFL2 → diphosphate + AMP + Ser-tRNA(Ser)_C13H22NO12PR2(C5H8O6PR)n | cytoplasm | - | YALI0B05918g | -
seryl-tRNA synthetase | ATP + L-serine + tRNA(Ser) + 3.70983 prot_Q6C350 → diphosphate + AMP + Ser-tRNA(Ser)_C13H22NO12PR2(C5H8O6PR)n | cytoplasm | - | YALI0F02629g | -

Genes: YALI0A09427g, YALI0F11231g, YALI0C15224g, YALI0E29139g, YALI0B04180g, YALI0E17985g, YALI0E05005g, YALI0E04939g, YALI0D22264g, YALI0F26433g, YALI0D15268g, YALI0C03674g, YALI0E28468g, YALI0E17919g, YALI0E14597g, YALI0E13123g, YALI0F16291g, YALI0D23639g, YALI0F29843g, YALI0D03619g, YALI0E22979g, YALI0D16643g, YALI0C18535g, YALI0E05027g, YALI0B05918g, YALI0F02629g